A KEGG organism pathway
Organism: Brucella suis VBI22 (Prokaryotes > Bacteria > Alphaproteobacteria > Brucella)
Derived from the reference map by orthology, which does not show that the pathway is active here.

[Reactions]
alpha-D-Ribose 1-methylphosphonate 5-triphosphate => alpha-D-Ribose 1-methylphosphonate 5-phosphate. alpha-D-Ribose 1-methylphosphonate 5-triphosphate + H2O <=> alpha-D-Ribose 1-methylphosphonate 5-phosphate + Diphosphate (R10186, EC 3.6.1.63). Catalysed by alpha-D-ribose 1-methylphosphonate 5-triphosphate diphosphatase: phnM (BSVBI22_A0856).
alpha-D-Ribose 1,2-cyclic phosphate 5-phosphate => D-Ribose 1,5-bisphosphate. alpha-D-Ribose 1,2-cyclic phosphate 5-phosphate + H2O <=> D-Ribose 1,5-bisphosphate (R10205, EC 3.1.4.55). Catalysed by phosphoribosyl 1,2-cyclic phosphate phosphodiesterase: BSVBI22_A0993.

Name of this pathway: Phosphonate and phosphinate metabolism - Brucella suis VBI22
KEGG pathway bsv00440
Class: Metabolism > Metabolism of other amino acids
